Borrelia burgdorferi B31 (ModelSEED/ProjectNotebooks): D-Glutamine and D-glutamate metabolism
Organism: Borreliella burgdorferi B31
3 reactions and 3 genes.
The model file names no subsystems; reactions are grouped by the subsystem or pathway that their identifiers have in BiGG, VMH, KEGG or MetaCyc, so a group may be only a fragment of its pathway.

- ATP + UDP-MurNAc + L-Alanine → Phosphate + H+ + UDP-N-acetylmuramoyl-L-alanine + ADP in the cytosol. UDP-N-acetylmuramate:L-alanine ligase (ADP-forming) (EC 6.3.2.8), encoded by peg_1201.
- D-Glutamate + ATP + UDP-N-acetylmuramoyl-L-alanine → Phosphate + H+ + ADP + UDP-N-acetylmuramoyl-L-alanyl-D-glutamate in the cytosol. UDP-N-acetylmuramoyl-L-alanine:D-glutamate ligase(ADP-forming) (EC 6.3.2.9), encoded by peg_969.
- L-Glutamate ⇌ D-Glutamate in the cytosol. L-Glutamate racemase (EC 5.1.1.3), encoded by peg_484.

Genes: peg_1201, peg_484, peg_969